A KEGG organism pathway
Organism: Ralstonia pseudosolanacearum FQY_4 (Prokaryotes > Bacteria > Betaproteobacteria > Ralstonia)
Projected from a reference pathway through KEGG orthologs, so not all of it need apply to this organism.

## Reaction sequence 1
(1) L-Glutamate => gamma-L-Glutamyl-L-cysteine. ATP + L-Glutamate + L-Cysteine <=> ADP + Orthophosphate + gamma-L-Glutamyl-L-cysteine (R00894, EC 6.3.2.2). Catalysed by glutamate---cysteine ligase: F504_365; glutamate---cysteine ligase / carboxylate-amine ligase: F504_3345.
(2) gamma-L-Glutamyl-L-cysteine => Glutathione. ATP + gamma-L-Glutamyl-L-cysteine + Glycine <=> ADP + Orthophosphate + Glutathione (R00497, EC 6.3.2.3). Catalysed by glutathione synthase: F504_366.

## Further reactions
  5-Oxoproline => L-Glutamate. ATP + 5-Oxoproline + 2 H2O <=> ADP + Orthophosphate + L-Glutamate (R00251, EC 3.5.2.9). Catalysed by 5-oxoprolinase (ATP-hydrolysing) subunit A: F504_4266, lamB (F504_2126); 5-oxoprolinase (ATP-hydrolysing) subunit B: F504_2128, F504_4263; 5-oxoprolinase (ATP-hydrolysing) subunit C: F504_2127, F504_4264.
  NADPH + Glutathione disulfide => NADP+ + Glutathione. 2 Glutathione + NADP+ <=> Glutathione disulfide + NADPH + H+ (R00115, EC 1.8.1.7). Catalysed by glutathione reductase (NADPH): F504_15.
  Glutathione => Glutathione disulfide. Hydrogen peroxide + 2 Glutathione <=> Glutathione disulfide + 2 H2O (R00274, EC 1.11.1.9). Catalysed by glutathione peroxidase: F504_2576, F504_328.
  Glutathione => Cys-Gly + L-Glutamate. Glutathione + H2O <=> Cys-Gly + L-Glutamate (R00494, EC 3.4.19.13). Catalysed by gamma-glutamyltranspeptidase / glutathione hydrolase: F504_2443, F504_2854, F504_3715.
  Cys-Gly => Glycine + L-Cysteine. Cys-Gly + H2O <=> L-Cysteine + Glycine (R00899, EC 3.4.11.1, 3.4.11.2). Catalysed by leucyl aminopeptidase: pepA (F504_2373); aminopeptidase N: F504_3834, F504_2079.
  Glutathione + L-Amino acid => (5-L-Glutamyl)-L-amino acid + Cys-Gly. Glutathione + L-Amino acid <=> Cys-Gly + (5-L-Glutamyl)-L-amino acid (R01262, EC 2.3.2.2). Catalysed by gamma-glutamyltranspeptidase / glutathione hydrolase: F504_2443, F504_2854, F504_3715.
  RX + Glutathione => R-S-Glutathione. RX + Glutathione <=> Halide + R-S-Glutathione (R03522, EC 2.5.1.18). Catalysed by glutathione S-transferase: F504_2645, F504_621, F504_837, F504_1963, F504_3042, F504_3356, F504_955, F504_95, F504_947.
  R-S-Glutathione => R-S-Cysteinylglycine + L-Glutamate. R-S-Glutathione + H2O <=> R-S-Cysteinylglycine + L-Glutamate (R03916, EC 2.3.2.2). Catalysed by gamma-glutamyltranspeptidase / glutathione hydrolase: F504_2443, F504_2854, F504_3715.
  R-S-Cysteinylglycine => S-Substituted L-cysteine + Glycine. R-S-Cysteinylglycine + H2O <=> S-Substituted L-cysteine + Glycine (R04951, EC 3.4.11.1, 3.4.11.2). Catalysed by leucyl aminopeptidase: pepA; aminopeptidase N: F504_3834, F504_2079.
  Glutathione <=> Cys-Gly + 5-Oxoproline (R11861, EC 4.3.2.7). Catalysed by glutathione-specific gamma-glutamylcyclotransferase: F504_801.
  Glutathione => Glutathione disulfide. 2 Glutathione + ROOH <=> Glutathione disulfide + H2O + ROH (R12578, EC 1.11.1.27). Catalysed by glutaredoxin/glutathione-dependent peroxiredoxin: F504_2766.
  NADP+ => NADPH. Isocitrate + NADP+ <=> 2-Oxoglutarate + CO2 + NADPH + H+ (R00267, EC 1.1.1.42). Catalysed by isocitrate dehydrogenase: F504_2431.
  NADP+ => NADPH. beta-D-Glucose 6-phosphate + NADP+ <=> D-Glucono-1,5-lactone 6-phosphate + NADPH + H+ (R02736, EC 1.1.1.363, 1.1.1.49). Catalysed by glucose-6-phosphate 1-dehydrogenase: F504_5028.
  Putrescine => Spermidine. S-Adenosylmethioninamine + Putrescine <=> 5'-Methylthioadenosine + Spermidine (R01920, EC 2.5.1.16). Catalysed by spermidine synthase: F504_4801, F504_4394.
  Cadaverine => Aminopropylcadaverine. S-Adenosylmethioninamine + Cadaverine <=> 5'-Methylthioadenosine + Aminopropylcadaverine (R08359, EC 2.5.1.16). Catalysed by spermidine synthase: F504_4801, F504_4394.

## Compounds on the reference map, across all species
NADPH; NADP+; Acetyl-CoA; L-Glutamate; Glycine; Glutathione; Ascorbate; L-Ornithine; L-Cysteine; Glutathione disulfide; Putrescine; L-Amino acid; Spermidine; gamma-L-Glutamyl-L-cysteine; Spermine; RX; Cys-Gly; Cadaverine; 5-Oxoproline; Trypanothione; R-S-Glutathione; Trypanothione disulfide; Bis-gamma-glutamylcystine; (5-L-Glutamyl)-L-amino acid; Dehydroascorbate; S-Substituted L-cysteine; S-Substituted N-acetyl-L-cysteine; R-S-Cysteinylglycine; Glutathionylspermidine; Glutathionylspermine; Bis(glutathionyl)spermine; Bis(glutathionyl)spermine disulfide; Aminopropylcadaverine; Glutathionylaminopropylcadaverine; Homotrypanothione; Homotrypanothione disulfide; Tryparedoxin; Tryparedoxin disulfide

This pathway is Glutathione metabolism - Ralstonia pseudosolanacearum FQY_4.
KEGG pathway rse00480
Class: Metabolism > Metabolism of other amino acids

## Modules complete in this genome
  Glutathione biosynthesis, glutamate => glutathione (M00118)

## Related pathways
  Arginine biosynthesis; Alanine, aspartate and glutamate metabolism; Cysteine and methionine metabolism; Cyanoamino acid metabolism
